Tepidimicrobiaceae_MAG_01_testmultiplegenomes (TheMEMOLab/SalmonMicrobialGenomeAtlas_SMGA): CoA synthesis
Organism: an organism or community that the file does not name
8 reactions and 5 genes.

1. acyl-carrier protein synthase, EC 2.7.8.7
   apoprotein + CoA -> acyl carrier protein + H+ + adenosine 3,5-bismonophosphate(4-)  (cytosol)

2. Pantothenate Kinase, EC 2.7.1.33
   ATP + (R)-Pantothenate -> D-4-Phosphopantothenate + ADP + H+  (cytosol)
   Genes: Tepidimicrobiaceae_MAG_01__testmultiplegenomes.RAST.CDS.686

3. Phosphopantothenate-Cysteine Ligase, EC 6.3.2, 6.3.2.5
   D-4-Phosphopantothenate + ATP + L-cysteine -> N-((R)-4-Phosphopantothenoyl)-L-cysteine + AMP + H+ + Diphosphate  (cytosol)
   Genes: Tepidimicrobiaceae_MAG_01__testmultiplegenomes.RAST.CDS.829

4. Phosphopantothenoylcysteine Decarboxylase, EC 4.1.1.36
   N-((R)-4-Phosphopantothenoyl)-L-cysteine + H+ -> CO2 + Pantetheine 4-phosphate  (cytosol)
   Genes: Tepidimicrobiaceae_MAG_01__testmultiplegenomes.RAST.CDS.829

5. Phosphopantetheine Adenylyltransferase (Ec 2.7.7.3)
   ATP + H+ + Pantetheine 4-phosphate -> Dephospho-CoA + Diphosphate  (cytosol)
   Genes: Tepidimicrobiaceae_MAG_01__testmultiplegenomes.RAST.CDS.1936

6. Dephospho Coenzyme A Kinase, EC 2.7.1.24
   ATP + Dephospho-CoA -> ADP + CoA + H+  (cytosol)
   Genes: Tepidimicrobiaceae_MAG_01__testmultiplegenomes.RAST.CDS.1205 or Tepidimicrobiaceae_MAG_01__testmultiplegenomes.RAST.CDS.448

7. ATP:Pantothenate 4-Phosphotransferase
   ATP + pantetheine <-> ADP + H+ + Pantetheine 4-phosphate  (cytosol)
   Genes: Tepidimicrobiaceae_MAG_01__testmultiplegenomes.RAST.CDS.686

8. (R)-4-Phosphopantothenate:L-Cysteine Ligase Ec:6.3.2.5
   D-4-Phosphopantothenate + CTP + L-cysteine -> N-((R)-4-Phosphopantothenoyl)-L-cysteine + CMP + H+ + Diphosphate  (cytosol)
   Genes: Tepidimicrobiaceae_MAG_01__testmultiplegenomes.RAST.CDS.829

Genes: Tepidimicrobiaceae_MAG_01__testmultiplegenomes.RAST.CDS.1205, Tepidimicrobiaceae_MAG_01__testmultiplegenomes.RAST.CDS.448, Tepidimicrobiaceae_MAG_01__testmultiplegenomes.RAST.CDS.686, Tepidimicrobiaceae_MAG_01__testmultiplegenomes.RAST.CDS.829, Tepidimicrobiaceae_MAG_01__testmultiplegenomes.RAST.CDS.1936